Lysine biosynthesis in Firmicutes bacterium CAG:145 (metagenomic species pangenome msp_0315)
Subsystem of Gut microbiome atlas model msp_0315, a genome-scale metabolic model of Firmicutes bacterium CAG:145 (metagenomic species pangenome msp_0315). It holds 13 reactions.
The model file names no subsystems; reactions are grouped by the subsystem or pathway that their identifiers have in BiGG, VMH, KEGG or MetaCyc, so a group may be only a fragment of its pathway.

- H2O + Acetyl-CoA + 2-Oxoglutarate => CoA + H+ + Homocitrate in the cytosol. 2-Hydroxybutane-1,2,4-tricarboxylate 2-oxoglutarate-lyase (EC 2.3.3.14, 4.1.3.21), no gene assigned.
- 2-Oxoglutarate + L-2-Aminoadipate <=> L-Glutamate + 2-Oxoadipate in the cytosol. L-2-Aminoadipate:2-oxoglutarate aminotransferase (EC 2.6.1.39), no gene assigned.
- 2-Oxoglutarate + N-acetyl-LL-2,6-diaminopimelate <=> L-Glutamate + L-2-Acetamido-6-oxopimelate in the cytosol. Acetyl-L,L-diaminopimelate aminotransferase (EC 2.6.1.-), no gene assigned.
- 2-Oxoglutarate + N-Succinyl-L-2,6-diaminopimelate <=> L-Glutamate + N-Succinyl-L-2-amino-6-oxopimelate in the cytosol. N-Succinyl-L-2,6-diaminoheptanedioate:2-ocoglytarate (EC 2.6.1.17), no gene assigned.
- H2O + Acetyl-CoA + tetrahydrodipicolinate <=> CoA + L-2-Acetamido-6-oxopimelate in the cytosol. Acetyl-CoA:L-2,3,4,5-tetrahydrodipicolinate N2-acetyltransferase (EC 2.3.1.89), no gene assigned.
- H2O + N-acetyl-LL-2,6-diaminopimelate => Acetate + LL-2,6-Diaminopimelate in the cytosol. N6-Acetyl-LL-2,6-diaminoheptanedioate amidohydrolase (EC 3.5.1.47), no gene assigned.
- H2O + N-Succinyl-L-2,6-diaminopimelate <=> Succinate + LL-2,6-Diaminopimelate in the cytosol. N-Succinyl-LL-2,6-diaminoheptanedioate amidohydrolase (EC 3.5.1.18), no gene assigned.
- LL-2,6-Diaminopimelate <=> meso-2,6-Diaminopimelate in the cytosol. LL-2,6-Diaminoheptanedioate 2-epimerase (EC 5.1.1.7), no gene assigned.
- H+ + meso-2,6-Diaminopimelate => CO2 + L-Lysine in the cytosol. meso-2,6-Diaminoheptanedioate carboxy-lyase (EC 4.1.1.20), no gene assigned.
- ATP + meso-2,6-Diaminopimelate + UDP-N-acetylmuramoyl-L-alanyl-D-glutamate => ADP + Phosphate + H+ + UDP-N-acetylmuramoyl-L-alanyl-D-gamma-glutamyl-meso-2-6-diaminopimelate in the cytosol. UDP-N-acetylmuramoyl-L-alanyl-D-glutamate:meso-2,6- (EC 6.3.2.13), no gene assigned.
- ATP + Ala-Ala + UDP-N-acetylmuramoyl-L-alanyl-D-gamma-glutamyl-meso-2-6-diaminopimelate => ADP + Phosphate + H+ + UDP-N-acetylmuramoyl-L-alanyl-D-glutamyl-6-carboxy-L-lysyl-D-alanyl- D-alanine in the cytosol. UDP-N-acetylmuramoyl-L-alanyl-D-glutamyl-meso-2,6- (EC 6.3.2.10, 6.3.2.15), no gene assigned.
- NAD + tetrahydrodipicolinate <=> NADH + H+ + Dihydrodipicolinate in the cytosol. 2,3,4,5-Tetrahydrodipicolinate:NAD+ oxidoreductase (EC 1.3.1.26), no gene assigned.
- NADP + tetrahydrodipicolinate <=> NADPH + H+ + Dihydrodipicolinate in the cytosol. 2,3,4,5-Tetrahydrodipicolinate:NADP+ oxidoreductase (EC 1.3.1.26), no gene assigned.